AGORA2 Salmonella enterica subsp enterica serovar Typhimurium str STm8: Squalene and cholesterol synthesis
Organism: Salmonella enterica subsp enterica serovar Typhimurium str STm8
4 reactions and 7 genes.

- (R)-5-Diphosphomevalonate + ATP => ADP + Carbon dioxide + Isopentenyl diphosphate + hydrogenphosphate in the cytosol. Diphosphomevalonate Decarboxylase, Cytosol, encoded by WP_000137623.1.
- Isopentenyl diphosphate <=> Dimethylallyl diphosphate in the cytosol. Isopentenyl-Diphosphate D-Isomerase (EC 5.3.3.2), encoded by B576_RS31775 or WP_000133994.1.
- Farnesyl diphosphate <=> alpha-Farnesene + Diphosphate in the cytosol. (2E,6E)-farnesyl-diphosphate diphosphate-lyase(alpha-farnesene-forming), encoded by WP_000918456.1 or B576_RS45820.
- ATP + (R)-mevalonate => (R)-5-phosphonatomevalonate(3-) + ADP + proton in the cytosol. Mevalonate Kinase (ATP) Cytosol, encoded by B576_RS45040 or WP_001219277.1.

Genes: WP_000137623.1, WP_000918456.1, B576_RS45820, B576_RS31775, WP_000133994.1, B576_RS45040, WP_001219277.1